Path2Models BMID000000142442: Glucosinolate biosynthesis
Organism: Bacillus anthracis str. H9401
3 reactions and 3 genes.
The model assigns no subsystems; reactions are grouped by the KEGG pathway of their KEGG reaction, so a group may be only a fragment of its pathway. Arrows are two-way because the pipeline did not curate directions.

1. L-Valine:2-oxoglutarate aminotransferase (MNXR32586_i), EC 2.6.1.42, 2.6.1.6
   3-methyl-2-oxobutanoate + L-glutamate ⇌ L-valine zwitterion + 2-oxoglutarate  (intracellular)
   Genes: H9401_1328 or H9401_1747 or H9401_4183

2. L-Isoleucine:2-oxoglutarate aminotransferase (MNXR31743_i), EC 2.6.1.42, 2.6.1.67
   2-oxoglutarate + L-isoleucine zwitterion ⇌ (S)-3-methyl-2-oxovalerate + L-glutamate  (intracellular)
   Genes: H9401_1328 or H9401_1747 or H9401_4183

3. L-Leucine:2-oxoglutarate aminotransferase (MNXR31792_i), EC 2.6.1.42, 2.6.1.6, 2.6.1.67
   4-methyl-2-oxopentanoate + L-glutamate ⇌ L-leucine zwitterion + 2-oxoglutarate  (intracellular)
   Genes: H9401_1328 or H9401_1747 or H9401_4183